Pyrimidine catabolism in Shigella flexneri CCH060
Subsystem of AGORA2 Shigella flexneri CCH060, a genome-scale metabolic model of Shigella flexneri CCH060, version 2.01. It holds 10 reactions and 6 genes.

reaction | equation | compartment | EC | gene rule | PMID
DUTPDP: DUTP Diphosphatase | dUTP + Water → dUMP + proton + Diphosphate | cytosol | 3.6.1.-, 3.6.1.23, 3.6.1.9 | BE85_RS02945 | -
NTD1: 5-Nucleotidase (dUMP) | dUMP + Water → Deoxyuridine + hydrogenphosphate | cytosol | 3.1.3.5, 3.1.3.89 | BE85_RS19295 or BE85_RS07425 | -
NTD2: 5-Nucleotidase (UMP) | Water + UMP → hydrogenphosphate + Uridine | cytosol | 3.1.3.5 | BE85_RS19295 | -
PYNP2r: Pyrimidine-Nucleoside Phosphorylase (Uracil) | hydrogenphosphate + Uridine ⇌ alpha-D-Ribose 1-phosphate + uracil | cytosol | 2.4.2.2, 2.4.2.3 | BE85_RS03880 | -
NTD3: 5-Nucleotidase (dCMP) | dCMP + Water → Deoxycytidine + hydrogenphosphate | cytosol | 3.1.3.5, 3.1.3.89 | BE85_RS19295 | -
DCYTD: Deoxycytidine Deaminase | Deoxycytidine + Water + proton → Deoxyuridine + Ammonium | cytosol | 3.5.4.5 | BE85_RS16815 | -
NTD4: 5-Nucleotidase (CMP) | CMP + Water → Cytidine + hydrogenphosphate | cytosol | 3.1.3.5, 3.1.3.91 | BE85_RS19295 | -
CYTD: Cytidine Deaminase | Cytidine + Water + proton → Ammonium + Uridine | cytosol | 3.5.4.5 | BE85_RS16815 | -
NTD5: 5-Nucleotidase (dTMP) | dTMP + Water → hydrogenphosphate + Thymidine | cytosol | 3.1.3.35, 3.1.3.5, 3.1.3.89 | BE85_RS19295 | -
TMDPP: Thymidine Phosphorylase | hydrogenphosphate + Thymidine ⇌ 2-Deoxy-D-ribose 1-phosphate + Thymine | cytosol | 2.4.2.2, 2.4.2.4 | BE85_RS00165 | -